De Novo Triacylglycerol Biosynthesis TG(20:2(11Z,14Z)/18:0/20:2(11Z,14Z)) (SMP0160220, PW161889)

Organism: Bos taurus
Category: Metabolite Pathway / Metabolic
Propagated by homology from SMP0034570

Summary
A triglyceride (TG, triacylglycerol, TAG, or triacylglyceride) is an ester derived from glycerol and three fatty acids. Triglycerides are the main constituents of body fat in humans and other animals, as well as vegetable fat. They are also present in the blood to enable the bidirectional transference of adipose fat and blood glucose from the liver, and are a major component of human skin oils. (Wikipedia) De novo biosynthesis of triglycerides is also known as the phosphatidic acid pathway, and it is mainly associated with the liver and adipose tissue. All membrane-localized enzymes are coloured dark green in the image. First, dihydroxyacetone phosphate (or glycerone phosphate) from glycolysis is used by the cytosolic enzyme glycerol-3-phosphate dehydrogenase [NAD(+)] to synthesize sn-glycerol 3-phosphate. Second, the mitochondrial outer membrane enzyme glycerol-3-phosphate acyltransferase esterifies an acyl-group to the sn-1 position of sn-glycerol 3-phosphate to form 1-acyl-sn-glycerol 3-phosphate (lysophosphatidic acid or LPA). The next three steps are localized to the endoplasmic reticulum membrane. The enzyme 1-acyl-sn-glycerol-3-phosphate acyltransferase converts LPA into phosphatidic acid (1,2-diacyl-sn-glycerol 3-phosphate) by esterifying an acyl-group to the sn-2 position of the glycerol backbone. Next, magnesium-dependent phosphatidate phosphatase catalyzes the conversion of phosphatidic acid into diacylglycerol. Last, the enzyme diacylglycerol O-acyltransferase synthesizes triacylglycerol from diacylglycerol and a fatty acyl-CoA.

Proteins
Glycerol-3-phosphate dehydrogenase [NAD(+)], cytoplasmic (GPD1, Q5EA88)

Metabolites
Coenzyme A; DG(20:2(11Z,14Z)/18:0/0:0); Dihydroxyacetone phosphate; Eicosadienoyl-CoA; Glycerol 3-phosphate; Hydrogen Ion; LysoPA(20:2(11Z,14Z)/0:0); NAD; NADH; PA(20:2(11Z,14Z)/18:0); Phosphate; Stearoyl-CoA; TG(20:2(11Z,14Z)/18:0/20:2(11Z,14Z)); Water

Reactions among these elements
1. Dihydroxyacetone phosphate + NADH => Glycerol 3-phosphate + NAD; catalyst: Glycerol-3-phosphate dehydrogenase [NAD(+)], cytoplasmic (GPD1)
2. Eicosadienoyl-CoA + Glycerol 3-phosphate => Coenzyme A + LysoPA(20:2(11Z,14Z)/0:0); catalyst: Glycerol-3-phosphate acyltransferase (GNPAT)
3. LysoPA(20:2(11Z,14Z)/0:0) + Stearoyl-CoA => Coenzyme A + PA(20:2(11Z,14Z)/18:0); catalyst: 1-Acyl-sn-glycerol-3-phosphate acyltransferase
4. PA(20:2(11Z,14Z)/18:0) + Water => DG(20:2(11Z,14Z)/18:0/0:0) + Phosphate; catalyst: Phosphatidate phosphatase
5. DG(20:2(11Z,14Z)/18:0/0:0) + Eicosadienoyl-CoA => TG(20:2(11Z,14Z)/18:0/20:2(11Z,14Z)) + Coenzyme A; catalyst: Diacylglycerol O-acyltransferase

References
PMID 16305752, PMID 16276094, PMID 11860120, PMID 19393038, PMID 11827942, PMID 12077321